One subsystem of Path2Models BMID000000140811, a genome-scale metabolic model of Ehrlichia ruminantium (strain Welgevonden): 22 reactions and 17 genes.
The model assigns no subsystems; reactions are grouped by the KEGG pathway of their KEGG reaction, so a group may be only a fragment of its pathway. Arrows are two-way because the pipeline did not curate directions.

1. oxalosuccinate carboxy-lyase (2-oxoglutarate-forming), EC 1.1.1.41, 1.1.1.42, 4.1.1.-
   H(+) + oxalatosuccinate(3-) <-> CO(2) + 2-oxoglutarate  (intracellular)
   Genes: icd

2. R00621, EC 1.2.4.2
   2 H(+) + 2-oxoglutarate + Thiamine diphosphate <-> CO(2) + 3-Carboxy-1-hydroxypropyl-ThPP  (intracellular)
   Genes: ERUM_RS01455 or lpdA or lpdA or odhB

3. R03316, EC 1.2.4.2
   [Dihydrolipoyllysine-residue succinyltransferase] S-succinyldihydrolipoyllysine + Thiamine diphosphate <-> 3-Carboxy-1-hydroxypropyl-ThPP + Enzyme N6-(lipoyl)lysine  (intracellular)
   Genes: ERUM_RS01455 or lpdA or lpdA or odhB

4. R03270, EC 1.2.4.1
   H(+) + [Dihydrolipoyllysine-residue acetyltransferase] S-acetyldihydrolipoyllysine + Thiamine diphosphate <-> 2-Hydroxyethyl-ThPP + Enzyme N6-(lipoyl)lysine  (intracellular)
   Genes: ERUM_RS00550 or pdhA or ERUM_RS00385 or lpdA or lpdA

5. pyruvate:thiamin diphosphate acetaldehydetransferase (decarboxylating), EC 1.2.4.1, 2.2.1.6, 4.1.1.1
   H(+) + H(+) + pyruvate + Thiamine diphosphate <-> CO(2) + 2-Hydroxyethyl-ThPP  (intracellular)
   Genes: ERUM_RS00550 or pdhA or ERUM_RS00385 or lpdA or lpdA

6. pyruvate:ferredoxin 2-oxidoreductase (CoA-acetylating), EC 1.2.7.-, 1.2.7.1
   H(+) + CO(2) + reduced ferredoxin + acetyl-CoA(4-) <-> CoA + oxidized ferredoxin + pyruvate  (intracellular)
   Genes: ERUM_RS00385 or ERUM_RS00550 or lpdA or lpdA or pdhA

7. 2-oxoglutarate:ferredoxin oxidoreductase (decarboxylating), EC 1.2.7.3
   2 H(+) + CO(2) + 2 reduced ferredoxin + succinyl-CoA(5-) <-> CoA + 2 oxidized ferredoxin + 2-oxoglutarate  (intracellular)
   Genes: lpdA or ERUM_RS01455 or lpdA or odhB

8. Isocitrate:NAD+ oxidoreductase (decarboxylating), EC 1.1.1.286, 1.1.1.41
   NAD(+) + isocitrate(3-) <-> NADH(2-) + CO(2) + 2-oxoglutarate  (intracellular)
   Genes: icd

9. enzyme N6-(dihydrolipoyl)lysine:NAD+ oxidoreductase, EC 1.8.1.4
   H(+) + NADH(2-) + Enzyme N6-(lipoyl)lysine <-> dihydrolipoylprotein + NAD(+)  (intracellular)
   Genes: lpdA or lpdA or ERUM_RS01455 or odhB or ERUM_RS00385 or ERUM_RS00550 or pdhA

10. acetyl-CoA:enzyme N6-(dihydrolipoyl)lysine S-acetyltransferase, EC 2.3.1.12
   dihydrolipoylprotein + acetyl-CoA(4-) <-> CoA + [Dihydrolipoyllysine-residue acetyltransferase] S-acetyldihydrolipoyllysine  (intracellular)
   Genes: ERUM_RS00385 or ERUM_RS00550 or lpdA or lpdA or pdhA

11. succinyl-CoA:enzyme N6-(dihydrolipoyl)lysine S-succinyltransferase, EC 2.3.1.61
   dihydrolipoylprotein + succinyl-CoA(5-) <-> CoA + [Dihydrolipoyllysine-residue succinyltransferase] S-succinyldihydrolipoyllysine  (intracellular)
   Genes: odhB or lpdA or ERUM_RS01455 or lpdA

12. (S)-malate:NAD+ oxidoreductase, EC 1.1.1.299, 1.1.1.37, 1.1.1.38
   H(+) + NADH(2-) + oxaloacetate <-> NAD(+) + (S)-malate  (intracellular)
   Genes: mdh

13. (S)-malate hydro-lyase (fumarate-forming), EC 4.2.1.2
   H2O + fumarate(2-) <-> (S)-malate  (intracellular)
   Genes: fumC

14. Isocitrate:NADP+ oxidoreductase, EC 1.1.1.42
   H(+) + oxalatosuccinate(3-) + NADPH <-> NADP(+) + isocitrate(3-)  (intracellular)
   Genes: icd

15. isocitrate hydro-lyase (cis-aconitate-forming), EC 4.2.1.3
   H2O + cis-aconitate(3-) <-> isocitrate(3-)  (intracellular)
   Genes: acnA

16. citrate hydro-lyase (cis-aconitate-forming), EC 4.2.1.3, 4.2.1.4
   H2O + cis-aconitate(3-) <-> citrate  (intracellular)
   Genes: acnA

17. acetyl-CoA:oxaloacetate C-acetyltransferase (thioester-hydrolysing), EC 2.3.3.1, 2.3.3.3, 4.1.3.7
   H2O + acetyl-CoA(4-) + oxaloacetate <-> H(+) + CoA + citrate  (intracellular)
   Genes: ERUM_RS00425

18. acetyl-CoA:oxaloacetate C-acetyltransferase [(pro-S)-carboxymethyl-forming, ADP-phosphorylating], EC 2.3.3.8, 4.1.3.6
   CoA + citrate + ATP <-> acetyl-CoA(4-) + oxaloacetate + ADP + phosphate  (intracellular)
   Genes: ERUM_RS00425

19. Succinate:CoA ligase (ADP-forming), EC 6.2.1.4, 6.2.1.5
   ADP + phosphate + succinyl-CoA(5-) <-> CoA + succinate(2-) + ATP  (intracellular)
   Genes: sucD or sucC

20. Succinate:CoA ligase (GDP-forming), EC 6.2.1.4
   H(+) + CoA + succinate(2-) + GTP <-> GDP(2-) + phosphate + succinyl-CoA(5-)  (intracellular)
   Genes: sucD or sucC

21. Succinate:CoA ligase (IDP-forming), EC 6.2.1.4
   H(+) + phosphate + IDP + succinyl-CoA(5-) <-> CoA + succinate(2-) + ITP(3-)  (intracellular)
   Genes: sucD or sucC

22. Succinate:ubiquinone oxidoreductase, EC 1.3.5.1
   succinate(2-) + Ubiquinone <-> Ubiquinol + fumarate(2-)  (intracellular)
   Genes: sdhC or sdhD or ERUM_RS03685 or sdhA

Subsystem: Citrate cycle (TCA cycle)